Benzoate degradation in Alistipes sp. Marseille-P2431 (metagenomic species pangenome msp_0637)
Subsystem of Gut microbiome atlas model msp_0637, a genome-scale metabolic model of Alistipes sp. Marseille-P2431 (metagenomic species pangenome msp_0637). It holds 3 reactions.
The model file names no subsystems; reactions are grouped by the subsystem or pathway that their identifiers have in BiGG, VMH, KEGG or MetaCyc, so a group may be only a fragment of its pathway.

- H+ + 4-Carboxymuconolactone <=> CO2 + 3-oxoadipate-enol-lactone in the cytosol. 4-Carboxymuconolactone carboxy-lyase (EC 4.1.1.44), no gene assigned.
- NAD + 2-Hydroxy-2-hydropyrone-4,6-dicarboxylate => NADH + H+ + 2-Pyrone-4,6-dicarboxylate in the cytosol. 2-Hydroxy-2-hydropyrone-4,6-dicarboxylate:NAD+ 6-oxidoreductase (EC 1.2.1.45), no gene assigned.
- NADP + 2-Hydroxy-2-hydropyrone-4,6-dicarboxylate <=> NADPH + H+ + 2-Pyrone-4,6-dicarboxylate in the cytosol. 2-Hydroxy-2-hydropyrone-4,6-dicarboxylate:NADP+ 6-oxidoreductase (EC 1.2.1.45), no gene assigned.